One subsystem of EMBL GEMs Bacillus testis SIT10, a genome-scale metabolic model of Bacillus testis SIT10: 5 reactions and 3 genes.
The model file names no subsystems; reactions are grouped by the subsystem or pathway that their identifiers have in BiGG, VMH, KEGG or MetaCyc, so a group may be only a fragment of its pathway.

1. Carbamate kinase, EC 2.7.2.2
   ATP + CO2 + Ammonium ⇌ ADP + Carbamoyl phosphate + 2 H+  (cytosol)
   Genes: WP_050614385.1

2. Nitric oxide dioxygenase, EC 1.14.12.17
   NADH + 2 Nitric oxide + 2 O2 → H+ + NAD+ + 2 Nitrate  (cytosol)
   Genes: WP_050615227.1

3. Nitric oxide dioxygenase, EC 1.14.12.17
   NADPH + 2 Nitric oxide + 2 O2 → H+ + NADP+ + 2 Nitrate  (cytosol)
   Genes: WP_050615227.1

4. Ferredoxin-Nitrite Reductase, EC 1.7.7.1
   8 H+ + Nitrite + 6 Reduced ferredoxin → 2 H2O + Ammonium + 6 Oxidized ferredoxin  (cytosol)
   Genes: WP_050615588.1

5. Nitrite Reductase (Menaquinole-8, periplasm)
   3 Menaquinol 8 [cytosol] + 2 H+ [periplasm] + Nitrite [periplasm] → 3 Menaquinone 8 [cytosol] + 2 H2O [periplasm] + Ammonium [periplasm]

Subsystem: Nitrogen metabolism